Model Exported from COBRA Toolbox (emilpaulitz/PCM): Arginine and proline metabolism
Organism: an organism or community that the file does not name
20 reactions and 28 genes.

- NADP+ + L-Proline <-> NADPH + 2 H+, proton + (S)-1-pyrroline-5-carboxylate in the chloroplast. L-proline:NADP+ 5-oxidoreductase (EC 1.5.1.2), no gene assigned. Rhea 14109, 14110; KEGG R01251; MetaNetX MNXR102302.
- N-(L-Arginino)succinate <-> L-Arginine + 2 H+, proton + Fumarate in the chloroplast. 2-(Nomega-L-arginino)succinate arginine-lyase (fumarate-forming) (EC 4.3.2.1), encoded by ATSus_1_5G19150. Rhea 24020, 24021; KEGG R01086; MetaNetX MNXR138059.
- H2O, water + L-Arginine <-> L-Ornithine + Urea in the chloroplast. L-arginine amidinohydrolase (EC 3.5.3.1), encoded by At4g08870. Rhea 20569, 20570; KEGG R00551; MetaNetX MNXR95945. Imported from aragem model, gpr from Uniprot
- L-Ornithine + Carbamoyl phosphate <-> Orthophosphate + L-Citrulline in the chloroplast. Carbamoyl-phosphate:L-ornithine carbamoyltransferase (EC 2.1.3.3), encoded by ATSus_1_1G67170. Rhea 19513, 19514; KEGG R01398; MetaNetX MNXR102137.
- Adenosine 5-triphosphate + Aspartate + L-Citrulline -> Diphosphate, Pyrophosphate + Adenosine 5-monophosphate + N-(L-Arginino)succinate in the chloroplast. L-Citrulline:L-aspartate ligase (AMP-forming) (EC 6.3.4.5), encoded by ATSus_1_4G31940. Rhea 10932, 10933; KEGG R01954; MetaNetX MNXR138060.
- alpha-Ketoglutarate, 2-Oxoglutarate + L-Ornithine + H+, proton <-> Glutamate + L-glutamic in the chloroplast. L-ornithine:2-oxo-acid aminotransferase (EC 2.6.1.13), encoded by GRMZM2G119583_T02.CDS or GRMZM2G119583_T01.CDS or GRMZM2G005973_T01.CDS. Rhea 25160, 25161; KEGG R00667; MetaNetX MNXR102220. Evidence and GPR from Uniprot or BRENDA
- alpha-Ketoglutarate, 2-Oxoglutarate + Aspartate <-> Glutamate + Oxaloacetate in the chloroplast. L-Aspartate:2-oxoglutarate aminotransferase (EC 2.6.1.1), encoded by ATSus_1_2G21910 or ATSus_1_4G39200. Rhea 21824, 21825; KEGG R00355; MetaNetX MNXR192556.
- alpha-Ketoglutarate, 2-Oxoglutarate + H+, proton + N-Acetylornithine <-> Glutamate + N-Acetyl-L-glutamate 5-semialdehyde in the chloroplast. N2-Acetyl-L-ornithine:2-oxoglutarate aminotransferase (EC 2.6.1.11), encoded by ATSus_1_1G72280. Rhea 18049, 18050; KEGG R02283; MetaNetX MNXR95388.
- H2O, water + NADP+ + Glutamate <-> NADPH + Ammonia + alpha-Ketoglutarate, 2-Oxoglutarate + H+, proton in the chloroplast. L-glutamate:NADP+ oxidoreductase (deaminating) (EC 1.4.1.13, 1.4.1.3, 1.4.1.4), encoded by P28998. Rhea 11612, 11613; KEGG R00248; MetaNetX MNXR100086. Imported from aragem model, gpr from Uniprot
- H2O, water + NAD+ + Glutamate <-> NADH + Ammonia + alpha-Ketoglutarate, 2-Oxoglutarate + H+, proton in the chloroplast. L-glutamate:NAD+ oxidoreductase (deaminating) (EC 1.4.1.14, 1.4.1.2, 1.4.1.3), encoded by At5g53460. Rhea 15133, 15134; KEGG R00243; MetaNetX MNXR144972. Imported from aragem model, gpr from Uniprot
- Adenosine 5-triphosphate + H+, proton + N-Acetyl-L-glutamate <-> Adenosine 5-diphosphate + N-Acetyl-L-glutamate 5-phosphate in the chloroplast. ATP:N-acetyl-L-glutamate 5-phosphotransferase (EC 2.7.2.8), encoded by ATSus_1_3G53140. Rhea 14629, 14630; KEGG R02649; MetaNetX MNXR95256.
- NADP+ + Orthophosphate + H+, proton + N-Acetyl-L-glutamate 5-semialdehyde <-> NADPH + N-Acetyl-L-glutamate 5-phosphate in the chloroplast. N-acetyl-L-glutamate-5-semialdehyde:NADP+ 5-oxidoreductase (phosphrylating) (EC 1.2.1.38), encoded by ATSus_1_2G19780. Rhea 21588, 21589; KEGG R03443; MetaNetX MNXR95530.
- L-glutamic <-> H2O, water + H+, proton + (S)-1-pyrroline-5-carboxylate in the chloroplast. (spontaneous), no gene assigned. Rhea 28234, 28235; KEGG R03314; MetaNetX MNXR153703.
- H2O, water + Glutamine -> Ammonia + Glutamate in the chloroplast. L-glutamine amidohydrolase (EC 1.4.7.1, 2.6.1.85, 6.3.4.2, 6.3.5.5), encoded by ATSus_1_2G28100 or ATSus_1_2G40180 or ATSus_1_5G13010 or ATSus_1_5G52260. Rhea 15889, 15890; KEGG R00256; MetaNetX MNXR100030.
- [FA0705] CoA 2:0 [Acetyl coenzyme A] + Glutamate + H+, proton <-> CoA + N-Acetyl-L-glutamate in the chloroplast. acetyl-CoA:L-glutamate N-acetyltransferase (EC 2.3.1.1), encoded by At2g37500 or At4g37670 or At2g22910. Rhea 24292, 24293; KEGG R00259; MetaNetX MNXR190531.
- H2O, water + 2 Adenosine 5-triphosphate + Glutamine + Bicarbonate -> 2 Adenosine 5-diphosphate + Orthophosphate + Glutamate + 2 H+, proton + Carbamoyl phosphate in the chloroplast. CBP synthase (EC 6.3.5.5), encoded by ATSus_1_1G36630 and ATSus_1_3G36840. Rhea 18633, 18634; KEGG R00575; MetaNetX MNXR96485.
- H2O, water + 2 Adenosine 5-triphosphate + CO2, carbon dioxide + Ammonia -> 2 Adenosine 5-diphosphate + Orthophosphate + 3 H+, proton + Carbamoyl phosphate in the chloroplast. carbon-dioxide:ammonia ligase (ADP-forming,carbamate-phosphorylating) (EC 6.3.4.16), encoded by At1g29900. KEGG R00149; MetaNetX MNXR96884. Imported from aragem model, gpr from Uniprot
- H2O, water + Agmatine -> Urea + Putrescine in the chloroplast. agmatine amidinohydrolase (EC 3.5.3.11), encoded by At4g08870. Rhea 13929, 13930; KEGG R01157; MetaNetX MNXR95554. Imported from aragem model, gpr from Uniprot
- H2O, water + N-Acetylornithine -> Acetate + L-Ornithine + H+, proton in the chloroplast. N2-acetyl-L-ornithine amidohydrolase (EC 3.5.1.14, 3.5.1.16), encoded by Potri.001G143200 or Potri.003G091100. Rhea 15941, 15942; KEGG R00669; MetaNetX MNXR95377. Evidence and GPR from Uniprot or BRENDA
- L-Arginine -> CO2, carbon dioxide + Agmatine in the chloroplast. L-arginine carboxy-lyase (agmatine-forming) (EC 4.1.1.19), encoded by At4g34710 or At2g16500. Rhea 17641, 17642; KEGG R00566; MetaNetX MNXR95940. Imported from aragem model, gpr from Uniprot

Genes: ATSus_1_2G28100, ATSus_1_2G40180, ATSus_1_5G13010, ATSus_1_5G52260, ATSus_1_2G21910, ATSus_1_4G39200, ATSus_1_5G19150, ATSus_1_1G67170, ATSus_1_4G31940, ATSus_1_1G72280, ATSus_1_3G53140, ATSus_1_2G19780, ATSus_1_1G36630, ATSus_1_3G36840, At1g29900, P28998, At2g37500, At4g37670, At2g22910, At4g08870, At4g34710, At2g16500, At5g53460, GRMZM2G119583_T02.CDS, GRMZM2G119583_T01.CDS, GRMZM2G005973_T01.CDS, Potri.001G143200, Potri.003G091100